Apolipoprotein A-V (gene APOA5, UniProt Q6Q788, HMDBP10986, locus 11q23); also called Apo-AV, ApoA-V, Apolipoprotein A5, Regeneration-associated protein 3 (part 27 of 46)

Organism: Homo sapiens

Associated metabolites
TG(24:1(15Z)/20:2n6/20:2n6) (PMID 22718631); TG(24:1(15Z)/20:2n6/20:3n6) (PMID 22718631); TG(24:1(15Z)/20:2n6/20:4(5Z,8Z,11Z,14Z)) (PMID 22718631); TG(24:1(15Z)/20:2n6/22:2(13Z,16Z)) (PMID 22718631); TG(24:1(15Z)/20:2n6/22:4(7Z,10Z,13Z,16Z)) (PMID 22718631); TG(24:1(15Z)/20:2n6/22:5(4Z,7Z,10Z,13Z,16Z)) (PMID 22718631); TG(24:1(15Z)/20:2n6/18:3(9Z,12Z,15Z)) (PMID 22718631); TG(24:1(15Z)/20:2n6/18:4(6Z,9Z,12Z,15Z)) (PMID 22718631); TG(24:1(15Z)/20:2n6/20:4(8Z,11Z,14Z,17Z)) (PMID 22718631); TG(24:1(15Z)/20:2n6/20:5(5Z,8Z,11Z,14Z,17Z)) (PMID 22718631); TG(24:1(15Z)/20:2n6/22:5(7Z,10Z,13Z,16Z,19Z)) (PMID 22718631); TG(24:1(15Z)/20:2n6/22:6(4Z,7Z,10Z,13Z,16Z,19Z)) (PMID 22718631); TG(24:1(15Z)/20:2n6/O-18:0) (PMID 22718631); TG(24:1(15Z)/20:3n6/24:1(15Z)) (PMID 22718631); TG(24:1(15Z)/20:3n6/18:2(9Z,12Z)) (PMID 22718631); TG(24:1(15Z)/20:3n6/18:3(6Z,9Z,12Z)) (PMID 22718631); TG(24:1(15Z)/20:3n6/20:2n6) (PMID 22718631); TG(24:1(15Z)/20:3n6/20:3n6) (PMID 22718631); TG(24:1(15Z)/20:3n6/20:4(5Z,8Z,11Z,14Z)) (PMID 22718631); TG(24:1(15Z)/20:3n6/22:2(13Z,16Z)) (PMID 22718631); TG(24:1(15Z)/20:3n6/22:4(7Z,10Z,13Z,16Z)) (PMID 22718631); TG(24:1(15Z)/20:3n6/22:5(4Z,7Z,10Z,13Z,16Z)) (PMID 22718631); TG(24:1(15Z)/20:3n6/18:3(9Z,12Z,15Z)) (PMID 22718631); TG(24:1(15Z)/20:3n6/18:4(6Z,9Z,12Z,15Z)) (PMID 22718631); TG(24:1(15Z)/20:3n6/20:4(8Z,11Z,14Z,17Z)) (PMID 22718631); TG(24:1(15Z)/20:3n6/20:5(5Z,8Z,11Z,14Z,17Z)) (PMID 22718631); TG(24:1(15Z)/20:3n6/22:5(7Z,10Z,13Z,16Z,19Z)) (PMID 22718631); TG(24:1(15Z)/20:3n6/22:6(4Z,7Z,10Z,13Z,16Z,19Z)) (PMID 22718631); TG(24:1(15Z)/20:3n6/O-18:0) (PMID 22718631); TG(24:1(15Z)/20:4(5Z,8Z,11Z,14Z)/24:1(15Z)) (PMID 22718631); TG(24:1(15Z)/20:4(5Z,8Z,11Z,14Z)/18:2(9Z,12Z)) (PMID 22718631); TG(24:1(15Z)/20:4(5Z,8Z,11Z,14Z)/18:3(6Z,9Z,12Z)) (PMID 22718631); TG(24:1(15Z)/20:4(5Z,8Z,11Z,14Z)/20:2n6) (PMID 22718631); TG(24:1(15Z)/20:4(5Z,8Z,11Z,14Z)/20:3n6) (PMID 22718631); TG(24:1(15Z)/20:4(5Z,8Z,11Z,14Z)/20:4(5Z,8Z,11Z,14Z)) (PMID 22718631); TG(24:1(15Z)/20:4(5Z,8Z,11Z,14Z)/22:2(13Z,16Z)) (PMID 22718631); TG(24:1(15Z)/20:4(5Z,8Z,11Z,14Z)/22:4(7Z,10Z,13Z,16Z)) (PMID 22718631); TG(24:1(15Z)/20:4(5Z,8Z,11Z,14Z)/22:5(4Z,7Z,10Z,13Z,16Z)) (PMID 22718631); TG(24:1(15Z)/20:4(5Z,8Z,11Z,14Z)/18:3(9Z,12Z,15Z)) (PMID 22718631); TG(24:1(15Z)/20:4(5Z,8Z,11Z,14Z)/18:4(6Z,9Z,12Z,15Z)) (PMID 22718631); TG(24:1(15Z)/20:4(5Z,8Z,11Z,14Z)/20:4(8Z,11Z,14Z,17Z)) (PMID 22718631); TG(24:1(15Z)/20:4(5Z,8Z,11Z,14Z)/20:5(5Z,8Z,11Z,14Z,17Z)) (PMID 22718631); TG(24:1(15Z)/20:4(5Z,8Z,11Z,14Z)/22:5(7Z,10Z,13Z,16Z,19Z)) (PMID 22718631); TG(24:1(15Z)/20:4(5Z,8Z,11Z,14Z)/22:6(4Z,7Z,10Z,13Z,16Z,19Z)) (PMID 22718631); TG(24:1(15Z)/20:4(5Z,8Z,11Z,14Z)/O-18:0) (PMID 22718631); TG(24:1(15Z)/22:2(13Z,16Z)/24:1(15Z)) (PMID 22718631); TG(24:1(15Z)/22:2(13Z,16Z)/18:2(9Z,12Z)) (PMID 22718631); TG(24:1(15Z)/22:2(13Z,16Z)/18:3(6Z,9Z,12Z)) (PMID 22718631); TG(24:1(15Z)/22:2(13Z,16Z)/20:2n6) (PMID 22718631); TG(24:1(15Z)/22:2(13Z,16Z)/20:3n6) (PMID 22718631); TG(24:1(15Z)/22:2(13Z,16Z)/20:4(5Z,8Z,11Z,14Z)) (PMID 22718631); TG(24:1(15Z)/22:2(13Z,16Z)/22:2(13Z,16Z)) (PMID 22718631); TG(24:1(15Z)/22:2(13Z,16Z)/22:4(7Z,10Z,13Z,16Z)) (PMID 22718631); TG(24:1(15Z)/22:2(13Z,16Z)/22:5(4Z,7Z,10Z,13Z,16Z)) (PMID 22718631); TG(24:1(15Z)/22:2(13Z,16Z)/18:3(9Z,12Z,15Z)) (PMID 22718631); TG(24:1(15Z)/22:2(13Z,16Z)/18:4(6Z,9Z,12Z,15Z)) (PMID 22718631); TG(24:1(15Z)/22:2(13Z,16Z)/20:4(8Z,11Z,14Z,17Z)) (PMID 22718631); TG(24:1(15Z)/22:2(13Z,16Z)/20:5(5Z,8Z,11Z,14Z,17Z)) (PMID 22718631); TG(24:1(15Z)/22:2(13Z,16Z)/22:5(7Z,10Z,13Z,16Z,19Z)) (PMID 22718631); TG(24:1(15Z)/22:2(13Z,16Z)/22:6(4Z,7Z,10Z,13Z,16Z,19Z)) (PMID 22718631); TG(24:1(15Z)/22:2(13Z,16Z)/O-18:0) (PMID 22718631); TG(24:1(15Z)/22:4(7Z,10Z,13Z,16Z)/24:1(15Z)) (PMID 22718631); TG(24:1(15Z)/22:4(7Z,10Z,13Z,16Z)/18:2(9Z,12Z)) (PMID 22718631); TG(24:1(15Z)/22:4(7Z,10Z,13Z,16Z)/18:3(6Z,9Z,12Z)) (PMID 22718631); TG(24:1(15Z)/22:4(7Z,10Z,13Z,16Z)/20:2n6) (PMID 22718631); TG(24:1(15Z)/22:4(7Z,10Z,13Z,16Z)/20:3n6) (PMID 22718631); TG(24:1(15Z)/22:4(7Z,10Z,13Z,16Z)/20:4(5Z,8Z,11Z,14Z)) (PMID 22718631); TG(24:1(15Z)/22:4(7Z,10Z,13Z,16Z)/22:2(13Z,16Z)) (PMID 22718631); TG(24:1(15Z)/22:4(7Z,10Z,13Z,16Z)/22:4(7Z,10Z,13Z,16Z)) (PMID 22718631); TG(24:1(15Z)/22:4(7Z,10Z,13Z,16Z)/22:5(4Z,7Z,10Z,13Z,16Z)) (PMID 22718631); TG(24:1(15Z)/22:4(7Z,10Z,13Z,16Z)/18:3(9Z,12Z,15Z)) (PMID 22718631); TG(24:1(15Z)/22:4(7Z,10Z,13Z,16Z)/18:4(6Z,9Z,12Z,15Z)) (PMID 22718631); TG(24:1(15Z)/22:4(7Z,10Z,13Z,16Z)/20:4(8Z,11Z,14Z,17Z)) (PMID 22718631); TG(24:1(15Z)/22:4(7Z,10Z,13Z,16Z)/20:5(5Z,8Z,11Z,14Z,17Z)) (PMID 22718631); TG(24:1(15Z)/22:4(7Z,10Z,13Z,16Z)/22:5(7Z,10Z,13Z,16Z,19Z)) (PMID 22718631); TG(24:1(15Z)/22:4(7Z,10Z,13Z,16Z)/22:6(4Z,7Z,10Z,13Z,16Z,19Z)) (PMID 22718631); TG(24:1(15Z)/22:4(7Z,10Z,13Z,16Z)/O-18:0) (PMID 22718631); TG(24:1(15Z)/22:5(4Z,7Z,10Z,13Z,16Z)/24:1(15Z)) (PMID 22718631); TG(24:1(15Z)/22:5(4Z,7Z,10Z,13Z,16Z)/18:2(9Z,12Z)) (PMID 22718631); TG(24:1(15Z)/22:5(4Z,7Z,10Z,13Z,16Z)/18:3(6Z,9Z,12Z)) (PMID 22718631); TG(24:1(15Z)/22:5(4Z,7Z,10Z,13Z,16Z)/20:2n6) (PMID 22718631); TG(24:1(15Z)/22:5(4Z,7Z,10Z,13Z,16Z)/20:3n6) (PMID 22718631); TG(24:1(15Z)/22:5(4Z,7Z,10Z,13Z,16Z)/20:4(5Z,8Z,11Z,14Z)) (PMID 22718631); TG(24:1(15Z)/22:5(4Z,7Z,10Z,13Z,16Z)/22:2(13Z,16Z)) (PMID 22718631); TG(24:1(15Z)/22:5(4Z,7Z,10Z,13Z,16Z)/22:4(7Z,10Z,13Z,16Z)) (PMID 22718631); TG(24:1(15Z)/22:5(4Z,7Z,10Z,13Z,16Z)/22:5(4Z,7Z,10Z,13Z,16Z)) (PMID 22718631); TG(24:1(15Z)/22:5(4Z,7Z,10Z,13Z,16Z)/18:3(9Z,12Z,15Z)) (PMID 22718631); TG(24:1(15Z)/22:5(4Z,7Z,10Z,13Z,16Z)/18:4(6Z,9Z,12Z,15Z)) (PMID 22718631); TG(24:1(15Z)/22:5(4Z,7Z,10Z,13Z,16Z)/20:4(8Z,11Z,14Z,17Z)) (PMID 22718631); TG(24:1(15Z)/22:5(4Z,7Z,10Z,13Z,16Z)/20:5(5Z,8Z,11Z,14Z,17Z)) (PMID 22718631); TG(24:1(15Z)/22:5(4Z,7Z,10Z,13Z,16Z)/22:5(7Z,10Z,13Z,16Z,19Z)) (PMID 22718631); TG(24:1(15Z)/22:5(4Z,7Z,10Z,13Z,16Z)/22:6(4Z,7Z,10Z,13Z,16Z,19Z)) (PMID 22718631); TG(24:1(15Z)/22:5(4Z,7Z,10Z,13Z,16Z)/O-18:0) (PMID 22718631); TG(24:1(15Z)/18:3(9Z,12Z,15Z)/24:1(15Z)) (PMID 22718631); TG(24:1(15Z)/18:3(9Z,12Z,15Z)/18:2(9Z,12Z)) (PMID 22718631); TG(24:1(15Z)/18:3(9Z,12Z,15Z)/18:3(6Z,9Z,12Z)) (PMID 22718631); TG(24:1(15Z)/18:3(9Z,12Z,15Z)/20:2n6) (PMID 22718631); TG(24:1(15Z)/18:3(9Z,12Z,15Z)/20:3n6) (PMID 22718631); TG(24:1(15Z)/18:3(9Z,12Z,15Z)/20:4(5Z,8Z,11Z,14Z)) (PMID 22718631); TG(24:1(15Z)/18:3(9Z,12Z,15Z)/22:2(13Z,16Z)) (PMID 22718631); TG(24:1(15Z)/18:3(9Z,12Z,15Z)/22:4(7Z,10Z,13Z,16Z)) (PMID 22718631); TG(24:1(15Z)/18:3(9Z,12Z,15Z)/22:5(4Z,7Z,10Z,13Z,16Z)) (PMID 22718631); TG(24:1(15Z)/18:3(9Z,12Z,15Z)/18:3(9Z,12Z,15Z)) (PMID 22718631); TG(24:1(15Z)/18:3(9Z,12Z,15Z)/18:4(6Z,9Z,12Z,15Z)) (PMID 22718631); TG(24:1(15Z)/18:3(9Z,12Z,15Z)/20:4(8Z,11Z,14Z,17Z)) (PMID 22718631); TG(24:1(15Z)/18:3(9Z,12Z,15Z)/20:5(5Z,8Z,11Z,14Z,17Z)) (PMID 22718631); TG(24:1(15Z)/18:3(9Z,12Z,15Z)/22:5(7Z,10Z,13Z,16Z,19Z)) (PMID 22718631); TG(24:1(15Z)/18:3(9Z,12Z,15Z)/22:6(4Z,7Z,10Z,13Z,16Z,19Z)) (PMID 22718631); TG(24:1(15Z)/18:3(9Z,12Z,15Z)/O-18:0) (PMID 22718631); TG(24:1(15Z)/18:4(6Z,9Z,12Z,15Z)/24:1(15Z)) (PMID 22718631); TG(24:1(15Z)/18:4(6Z,9Z,12Z,15Z)/18:2(9Z,12Z)) (PMID 22718631); TG(24:1(15Z)/18:4(6Z,9Z,12Z,15Z)/18:3(6Z,9Z,12Z)) (PMID 22718631); TG(24:1(15Z)/18:4(6Z,9Z,12Z,15Z)/20:2n6) (PMID 22718631); TG(24:1(15Z)/18:4(6Z,9Z,12Z,15Z)/20:3n6) (PMID 22718631); TG(24:1(15Z)/18:4(6Z,9Z,12Z,15Z)/20:4(5Z,8Z,11Z,14Z)) (PMID 22718631); TG(24:1(15Z)/18:4(6Z,9Z,12Z,15Z)/22:2(13Z,16Z)) (PMID 22718631); TG(24:1(15Z)/18:4(6Z,9Z,12Z,15Z)/22:4(7Z,10Z,13Z,16Z)) (PMID 22718631); TG(24:1(15Z)/18:4(6Z,9Z,12Z,15Z)/22:5(4Z,7Z,10Z,13Z,16Z)) (PMID 22718631); TG(24:1(15Z)/18:4(6Z,9Z,12Z,15Z)/18:3(9Z,12Z,15Z)) (PMID 22718631); TG(24:1(15Z)/18:4(6Z,9Z,12Z,15Z)/18:4(6Z,9Z,12Z,15Z)) (PMID 22718631); TG(24:1(15Z)/18:4(6Z,9Z,12Z,15Z)/20:4(8Z,11Z,14Z,17Z)) (PMID 22718631); TG(24:1(15Z)/18:4(6Z,9Z,12Z,15Z)/20:5(5Z,8Z,11Z,14Z,17Z)) (PMID 22718631); TG(24:1(15Z)/18:4(6Z,9Z,12Z,15Z)/22:5(7Z,10Z,13Z,16Z,19Z)) (PMID 22718631); TG(24:1(15Z)/18:4(6Z,9Z,12Z,15Z)/22:6(4Z,7Z,10Z,13Z,16Z,19Z)) (PMID 22718631); TG(24:1(15Z)/18:4(6Z,9Z,12Z,15Z)/O-18:0) (PMID 22718631); TG(24:1(15Z)/20:4(8Z,11Z,14Z,17Z)/24:1(15Z)) (PMID 22718631); TG(24:1(15Z)/20:4(8Z,11Z,14Z,17Z)/18:2(9Z,12Z)) (PMID 22718631); TG(24:1(15Z)/20:4(8Z,11Z,14Z,17Z)/18:3(6Z,9Z,12Z)) (PMID 22718631); TG(24:1(15Z)/20:4(8Z,11Z,14Z,17Z)/20:2n6) (PMID 22718631); TG(24:1(15Z)/20:4(8Z,11Z,14Z,17Z)/20:3n6) (PMID 22718631); TG(24:1(15Z)/20:4(8Z,11Z,14Z,17Z)/20:4(5Z,8Z,11Z,14Z)) (PMID 22718631); TG(24:1(15Z)/20:4(8Z,11Z,14Z,17Z)/22:2(13Z,16Z)) (PMID 22718631); TG(24:1(15Z)/20:4(8Z,11Z,14Z,17Z)/22:4(7Z,10Z,13Z,16Z)) (PMID 22718631); TG(24:1(15Z)/20:4(8Z,11Z,14Z,17Z)/22:5(4Z,7Z,10Z,13Z,16Z)) (PMID 22718631); TG(24:1(15Z)/20:4(8Z,11Z,14Z,17Z)/18:3(9Z,12Z,15Z)) (PMID 22718631); TG(24:1(15Z)/20:4(8Z,11Z,14Z,17Z)/18:4(6Z,9Z,12Z,15Z)) (PMID 22718631); TG(24:1(15Z)/20:4(8Z,11Z,14Z,17Z)/20:4(8Z,11Z,14Z,17Z)) (PMID 22718631); TG(24:1(15Z)/20:4(8Z,11Z,14Z,17Z)/20:5(5Z,8Z,11Z,14Z,17Z)) (PMID 22718631); TG(24:1(15Z)/20:4(8Z,11Z,14Z,17Z)/22:5(7Z,10Z,13Z,16Z,19Z)) (PMID 22718631); TG(24:1(15Z)/20:4(8Z,11Z,14Z,17Z)/22:6(4Z,7Z,10Z,13Z,16Z,19Z)) (PMID 22718631); TG(24:1(15Z)/20:4(8Z,11Z,14Z,17Z)/O-18:0) (PMID 22718631); TG(24:1(15Z)/20:5(5Z,8Z,11Z,14Z,17Z)/24:1(15Z)) (PMID 22718631); TG(24:1(15Z)/20:5(5Z,8Z,11Z,14Z,17Z)/18:2(9Z,12Z)) (PMID 22718631); TG(24:1(15Z)/20:5(5Z,8Z,11Z,14Z,17Z)/18:3(6Z,9Z,12Z)) (PMID 22718631); TG(24:1(15Z)/20:5(5Z,8Z,11Z,14Z,17Z)/20:2n6) (PMID 22718631); TG(24:1(15Z)/20:5(5Z,8Z,11Z,14Z,17Z)/20:3n6) (PMID 22718631); TG(24:1(15Z)/20:5(5Z,8Z,11Z,14Z,17Z)/20:4(5Z,8Z,11Z,14Z)) (PMID 22718631); TG(24:1(15Z)/20:5(5Z,8Z,11Z,14Z,17Z)/22:2(13Z,16Z)) (PMID 22718631); TG(24:1(15Z)/20:5(5Z,8Z,11Z,14Z,17Z)/22:4(7Z,10Z,13Z,16Z)) (PMID 22718631); TG(24:1(15Z)/20:5(5Z,8Z,11Z,14Z,17Z)/22:5(4Z,7Z,10Z,13Z,16Z)) (PMID 22718631); TG(24:1(15Z)/20:5(5Z,8Z,11Z,14Z,17Z)/18:3(9Z,12Z,15Z)) (PMID 22718631); TG(24:1(15Z)/20:5(5Z,8Z,11Z,14Z,17Z)/18:4(6Z,9Z,12Z,15Z)) (PMID 22718631); TG(24:1(15Z)/20:5(5Z,8Z,11Z,14Z,17Z)/20:4(8Z,11Z,14Z,17Z)) (PMID 22718631); TG(24:1(15Z)/20:5(5Z,8Z,11Z,14Z,17Z)/20:5(5Z,8Z,11Z,14Z,17Z)) (PMID 22718631); TG(24:1(15Z)/20:5(5Z,8Z,11Z,14Z,17Z)/22:5(7Z,10Z,13Z,16Z,19Z)) (PMID 22718631); TG(24:1(15Z)/20:5(5Z,8Z,11Z,14Z,17Z)/22:6(4Z,7Z,10Z,13Z,16Z,19Z)) (PMID 22718631); TG(24:1(15Z)/20:5(5Z,8Z,11Z,14Z,17Z)/O-18:0) (PMID 22718631); TG(24:1(15Z)/22:5(7Z,10Z,13Z,16Z,19Z)/24:1(15Z)) (PMID 22718631); TG(24:1(15Z)/22:5(7Z,10Z,13Z,16Z,19Z)/18:2(9Z,12Z)) (PMID 22718631); TG(24:1(15Z)/22:5(7Z,10Z,13Z,16Z,19Z)/18:3(6Z,9Z,12Z)) (PMID 22718631); TG(24:1(15Z)/22:5(7Z,10Z,13Z,16Z,19Z)/20:2n6) (PMID 22718631); TG(24:1(15Z)/22:5(7Z,10Z,13Z,16Z,19Z)/20:3n6) (PMID 22718631); TG(24:1(15Z)/22:5(7Z,10Z,13Z,16Z,19Z)/20:4(5Z,8Z,11Z,14Z)) (PMID 22718631); TG(24:1(15Z)/22:5(7Z,10Z,13Z,16Z,19Z)/22:2(13Z,16Z)) (PMID 22718631); TG(24:1(15Z)/22:5(7Z,10Z,13Z,16Z,19Z)/22:4(7Z,10Z,13Z,16Z)) (PMID 22718631); TG(24:1(15Z)/22:5(7Z,10Z,13Z,16Z,19Z)/22:5(4Z,7Z,10Z,13Z,16Z)) (PMID 22718631); TG(24:1(15Z)/22:5(7Z,10Z,13Z,16Z,19Z)/18:3(9Z,12Z,15Z)) (PMID 22718631); TG(24:1(15Z)/22:5(7Z,10Z,13Z,16Z,19Z)/18:4(6Z,9Z,12Z,15Z)) (PMID 22718631); TG(24:1(15Z)/22:5(7Z,10Z,13Z,16Z,19Z)/20:4(8Z,11Z,14Z,17Z)) (PMID 22718631); TG(24:1(15Z)/22:5(7Z,10Z,13Z,16Z,19Z)/20:5(5Z,8Z,11Z,14Z,17Z)) (PMID 22718631); TG(24:1(15Z)/22:5(7Z,10Z,13Z,16Z,19Z)/22:5(7Z,10Z,13Z,16Z,19Z)) (PMID 22718631); TG(24:1(15Z)/22:5(7Z,10Z,13Z,16Z,19Z)/22:6(4Z,7Z,10Z,13Z,16Z,19Z)) (PMID 22718631); TG(24:1(15Z)/22:5(7Z,10Z,13Z,16Z,19Z)/O-18:0) (PMID 22718631); TG(24:1(15Z)/22:6(4Z,7Z,10Z,13Z,16Z,19Z)/24:1(15Z)) (PMID 22718631); TG(24:1(15Z)/22:6(4Z,7Z,10Z,13Z,16Z,19Z)/18:2(9Z,12Z)) (PMID 22718631); TG(24:1(15Z)/22:6(4Z,7Z,10Z,13Z,16Z,19Z)/18:3(6Z,9Z,12Z)) (PMID 22718631); TG(24:1(15Z)/22:6(4Z,7Z,10Z,13Z,16Z,19Z)/20:2n6) (PMID 22718631); TG(24:1(15Z)/22:6(4Z,7Z,10Z,13Z,16Z,19Z)/20:3n6) (PMID 22718631); TG(24:1(15Z)/22:6(4Z,7Z,10Z,13Z,16Z,19Z)/20:4(5Z,8Z,11Z,14Z)) (PMID 22718631); TG(24:1(15Z)/22:6(4Z,7Z,10Z,13Z,16Z,19Z)/22:2(13Z,16Z)) (PMID 22718631); TG(24:1(15Z)/22:6(4Z,7Z,10Z,13Z,16Z,19Z)/22:4(7Z,10Z,13Z,16Z)) (PMID 22718631); TG(24:1(15Z)/22:6(4Z,7Z,10Z,13Z,16Z,19Z)/22:5(4Z,7Z,10Z,13Z,16Z)) (PMID 22718631); TG(24:1(15Z)/22:6(4Z,7Z,10Z,13Z,16Z,19Z)/18:3(9Z,12Z,15Z)) (PMID 22718631); TG(24:1(15Z)/22:6(4Z,7Z,10Z,13Z,16Z,19Z)/18:4(6Z,9Z,12Z,15Z)) (PMID 22718631); TG(24:1(15Z)/22:6(4Z,7Z,10Z,13Z,16Z,19Z)/20:4(8Z,11Z,14Z,17Z)) (PMID 22718631); TG(24:1(15Z)/22:6(4Z,7Z,10Z,13Z,16Z,19Z)/20:5(5Z,8Z,11Z,14Z,17Z)) (PMID 22718631); TG(24:1(15Z)/22:6(4Z,7Z,10Z,13Z,16Z,19Z)/22:5(7Z,10Z,13Z,16Z,19Z)) (PMID 22718631); TG(24:1(15Z)/22:6(4Z,7Z,10Z,13Z,16Z,19Z)/22:6(4Z,7Z,10Z,13Z,16Z,19Z)) (PMID 22718631); TG(24:1(15Z)/22:6(4Z,7Z,10Z,13Z,16Z,19Z)/O-18:0) (PMID 22718631); TG(24:1(15Z)/O-18:0/24:1(15Z)) (PMID 22718631); TG(24:1(15Z)/O-18:0/18:2(9Z,12Z)) (PMID 22718631); TG(24:1(15Z)/O-18:0/18:3(6Z,9Z,12Z)) (PMID 22718631); TG(24:1(15Z)/O-18:0/20:2n6) (PMID 22718631); TG(24:1(15Z)/O-18:0/20:3n6) (PMID 22718631); TG(24:1(15Z)/O-18:0/20:4(5Z,8Z,11Z,14Z)) (PMID 22718631); TG(24:1(15Z)/O-18:0/22:2(13Z,16Z)) (PMID 22718631); TG(24:1(15Z)/O-18:0/22:4(7Z,10Z,13Z,16Z)) (PMID 22718631); TG(24:1(15Z)/O-18:0/22:5(4Z,7Z,10Z,13Z,16Z)) (PMID 22718631); TG(24:1(15Z)/O-18:0/18:3(9Z,12Z,15Z)) (PMID 22718631); TG(24:1(15Z)/O-18:0/18:4(6Z,9Z,12Z,15Z)) (PMID 22718631); TG(24:1(15Z)/O-18:0/20:4(8Z,11Z,14Z,17Z)) (PMID 22718631); TG(24:1(15Z)/O-18:0/20:5(5Z,8Z,11Z,14Z,17Z)) (PMID 22718631); TG(24:1(15Z)/O-18:0/22:5(7Z,10Z,13Z,16Z,19Z)) (PMID 22718631); TG(24:1(15Z)/O-18:0/22:6(4Z,7Z,10Z,13Z,16Z,19Z)) (PMID 22718631); TG(18:2(9Z,12Z)/14:0/18:3(6Z,9Z,12Z)) (PMID 22718631); TG(18:2(9Z,12Z)/14:0/20:2n6) (PMID 22718631); TG(18:2(9Z,12Z)/14:0/20:3n6) (PMID 22718631); TG(18:2(9Z,12Z)/14:0/22:2(13Z,16Z)) (PMID 22718631); TG(18:2(9Z,12Z)/14:0/22:4(7Z,10Z,13Z,16Z)) (PMID 22718631); TG(18:2(9Z,12Z)/14:0/22:5(4Z,7Z,10Z,13Z,16Z)) (PMID 22718631); TG(18:2(9Z,12Z)/14:0/18:4(6Z,9Z,12Z,15Z)) (PMID 22718631); TG(18:2(9Z,12Z)/14:0/20:4(8Z,11Z,14Z,17Z)) (PMID 22718631); TG(18:2(9Z,12Z)/14:0/20:5(5Z,8Z,11Z,14Z,17Z)) (PMID 22718631); TG(18:2(9Z,12Z)/14:0/22:5(7Z,10Z,13Z,16Z,19Z)) (PMID 22718631); TG(18:2(9Z,12Z)/14:0/22:6(4Z,7Z,10Z,13Z,16Z,19Z)) (PMID 22718631); TG(18:2(9Z,12Z)/14:0/O-18:0) (PMID 22718631); TG(18:2(9Z,12Z)/15:0/18:2(9Z,12Z)) (PMID 22718631); TG(18:2(9Z,12Z)/15:0/18:3(6Z,9Z,12Z)) (PMID 22718631); TG(18:2(9Z,12Z)/15:0/20:2n6) (PMID 22718631); TG(18:2(9Z,12Z)/15:0/20:3n6) (PMID 22718631); TG(18:2(9Z,12Z)/15:0/20:4(5Z,8Z,11Z,14Z)) (PMID 22718631); TG(18:2(9Z,12Z)/15:0/22:2(13Z,16Z)) (PMID 22718631); TG(18:2(9Z,12Z)/15:0/22:4(7Z,10Z,13Z,16Z)) (PMID 22718631); TG(18:2(9Z,12Z)/15:0/22:5(4Z,7Z,10Z,13Z,16Z)) (PMID 22718631); TG(18:2(9Z,12Z)/15:0/18:3(9Z,12Z,15Z)) (PMID 22718631); TG(18:2(9Z,12Z)/15:0/18:4(6Z,9Z,12Z,15Z)) (PMID 22718631); TG(18:2(9Z,12Z)/15:0/20:4(8Z,11Z,14Z,17Z)) (PMID 22718631); TG(18:2(9Z,12Z)/15:0/20:5(5Z,8Z,11Z,14Z,17Z)) (PMID 22718631); TG(18:2(9Z,12Z)/15:0/22:5(7Z,10Z,13Z,16Z,19Z)) (PMID 22718631); TG(18:2(9Z,12Z)/15:0/22:6(4Z,7Z,10Z,13Z,16Z,19Z)) (PMID 22718631); TG(18:2(9Z,12Z)/15:0/O-18:0) (PMID 22718631); TG(18:2(9Z,12Z)/16:0/18:2(9Z,12Z)) (PMID 22718631); TG(18:2(9Z,12Z)/16:0/18:3(6Z,9Z,12Z)) (PMID 22718631); TG(18:2(9Z,12Z)/16:0/20:3n6) (PMID 22718631); TG(18:2(9Z,12Z)/16:0/20:4(5Z,8Z,11Z,14Z)) (PMID 22718631); TG(18:2(9Z,12Z)/16:0/22:2(13Z,16Z)) (PMID 22718631); TG(18:2(9Z,12Z)/16:0/22:4(7Z,10Z,13Z,16Z)) (PMID 22718631); TG(18:2(9Z,12Z)/16:0/22:5(4Z,7Z,10Z,13Z,16Z)) (PMID 22718631); TG(18:2(9Z,12Z)/16:0/18:4(6Z,9Z,12Z,15Z)) (PMID 22718631); TG(18:2(9Z,12Z)/16:0/20:4(8Z,11Z,14Z,17Z)) (PMID 22718631); TG(18:2(9Z,12Z)/16:0/O-18:0) (PMID 22718631); TG(18:2(9Z,12Z)/18:0/18:2(9Z,12Z)) (PMID 22718631); TG(18:2(9Z,12Z)/18:0/18:3(6Z,9Z,12Z)) (PMID 22718631); TG(18:2(9Z,12Z)/18:0/20:2n6) (PMID 22718631); TG(18:2(9Z,12Z)/18:0/20:3n6) (PMID 22718631); TG(18:2(9Z,12Z)/18:0/20:4(5Z,8Z,11Z,14Z)) (PMID 22718631); TG(18:2(9Z,12Z)/18:0/22:2(13Z,16Z)) (PMID 22718631); TG(18:2(9Z,12Z)/18:0/22:4(7Z,10Z,13Z,16Z)) (PMID 22718631); TG(18:2(9Z,12Z)/18:0/22:5(4Z,7Z,10Z,13Z,16Z)) (PMID 22718631); TG(18:2(9Z,12Z)/18:0/18:4(6Z,9Z,12Z,15Z)) (PMID 22718631); TG(18:2(9Z,12Z)/18:0/20:4(8Z,11Z,14Z,17Z)) (PMID 22718631); TG(18:2(9Z,12Z)/18:0/20:5(5Z,8Z,11Z,14Z,17Z)) (PMID 22718631); TG(18:2(9Z,12Z)/18:0/22:5(7Z,10Z,13Z,16Z,19Z)) (PMID 22718631); TG(18:2(9Z,12Z)/18:0/O-18:0) (PMID 22718631); TG(18:2(9Z,12Z)/20:0/18:2(9Z,12Z)) (PMID 22718631); TG(18:2(9Z,12Z)/20:0/18:3(6Z,9Z,12Z)) (PMID 22718631); TG(18:2(9Z,12Z)/20:0/20:2n6) (PMID 22718631); TG(18:2(9Z,12Z)/20:0/20:3n6) (PMID 22718631); TG(18:2(9Z,12Z)/20:0/22:2(13Z,16Z)) (PMID 22718631); TG(18:2(9Z,12Z)/20:0/22:4(7Z,10Z,13Z,16Z)) (PMID 22718631); TG(18:2(9Z,12Z)/20:0/22:5(4Z,7Z,10Z,13Z,16Z)) (PMID 22718631); TG(18:2(9Z,12Z)/20:0/18:3(9Z,12Z,15Z)) (PMID 22718631); TG(18:2(9Z,12Z)/20:0/18:4(6Z,9Z,12Z,15Z)) (PMID 22718631); TG(18:2(9Z,12Z)/20:0/20:4(8Z,11Z,14Z,17Z)) (PMID 22718631); TG(18:2(9Z,12Z)/20:0/20:5(5Z,8Z,11Z,14Z,17Z)) (PMID 22718631); TG(18:2(9Z,12Z)/20:0/22:5(7Z,10Z,13Z,16Z,19Z)) (PMID 22718631); TG(18:2(9Z,12Z)/20:0/22:6(4Z,7Z,10Z,13Z,16Z,19Z)) (PMID 22718631); TG(18:2(9Z,12Z)/20:0/O-18:0) (PMID 22718631); TG(18:2(9Z,12Z)/22:0/18:2(9Z,12Z)) (PMID 22718631); TG(18:2(9Z,12Z)/22:0/18:3(6Z,9Z,12Z)) (PMID 22718631); TG(18:2(9Z,12Z)/22:0/20:2n6) (PMID 22718631); TG(18:2(9Z,12Z)/22:0/20:3n6) (PMID 22718631); TG(18:2(9Z,12Z)/22:0/20:4(5Z,8Z,11Z,14Z)) (PMID 22718631); TG(18:2(9Z,12Z)/22:0/22:2(13Z,16Z)) (PMID 22718631); TG(18:2(9Z,12Z)/22:0/22:4(7Z,10Z,13Z,16Z)) (PMID 22718631); TG(18:2(9Z,12Z)/22:0/22:5(4Z,7Z,10Z,13Z,16Z)) (PMID 22718631); TG(18:2(9Z,12Z)/22:0/18:3(9Z,12Z,15Z)) (PMID 22718631); TG(18:2(9Z,12Z)/22:0/18:4(6Z,9Z,12Z,15Z)) (PMID 22718631); TG(18:2(9Z,12Z)/22:0/20:4(8Z,11Z,14Z,17Z)) (PMID 22718631); TG(18:2(9Z,12Z)/22:0/20:5(5Z,8Z,11Z,14Z,17Z)) (PMID 22718631); TG(18:2(9Z,12Z)/22:0/22:5(7Z,10Z,13Z,16Z,19Z)) (PMID 22718631); TG(18:2(9Z,12Z)/22:0/22:6(4Z,7Z,10Z,13Z,16Z,19Z)) (PMID 22718631); TG(18:2(9Z,12Z)/22:0/O-18:0) (PMID 22718631); TG(18:2(9Z,12Z)/24:0/18:2(9Z,12Z)) (PMID 22718631); TG(18:2(9Z,12Z)/24:0/18:3(6Z,9Z,12Z)) (PMID 22718631); TG(18:2(9Z,12Z)/24:0/20:2n6) (PMID 22718631); TG(18:2(9Z,12Z)/24:0/20:3n6) (PMID 22718631); TG(18:2(9Z,12Z)/24:0/20:4(5Z,8Z,11Z,14Z)) (PMID 22718631); TG(18:2(9Z,12Z)/24:0/22:2(13Z,16Z)) (PMID 22718631); TG(18:2(9Z,12Z)/24:0/22:4(7Z,10Z,13Z,16Z)) (PMID 22718631); TG(18:2(9Z,12Z)/24:0/22:5(4Z,7Z,10Z,13Z,16Z)) (PMID 22718631); TG(18:2(9Z,12Z)/24:0/18:3(9Z,12Z,15Z)) (PMID 22718631); TG(18:2(9Z,12Z)/24:0/18:4(6Z,9Z,12Z,15Z)) (PMID 22718631); TG(18:2(9Z,12Z)/24:0/20:4(8Z,11Z,14Z,17Z)) (PMID 22718631); TG(18:2(9Z,12Z)/24:0/20:5(5Z,8Z,11Z,14Z,17Z)) (PMID 22718631); TG(18:2(9Z,12Z)/24:0/22:5(7Z,10Z,13Z,16Z,19Z)) (PMID 22718631); TG(18:2(9Z,12Z)/24:0/22:6(4Z,7Z,10Z,13Z,16Z,19Z)) (PMID 22718631); TG(18:2(9Z,12Z)/24:0/O-18:0) (PMID 22718631); TG(18:2(9Z,12Z)/14:1(9Z)/18:2(9Z,12Z)) (PMID 22718631); TG(18:2(9Z,12Z)/14:1(9Z)/18:3(6Z,9Z,12Z)) (PMID 22718631); TG(18:2(9Z,12Z)/14:1(9Z)/20:2n6) (PMID 22718631); TG(18:2(9Z,12Z)/14:1(9Z)/20:3n6) (PMID 22718631); TG(18:2(9Z,12Z)/14:1(9Z)/20:4(5Z,8Z,11Z,14Z)) (PMID 22718631); TG(18:2(9Z,12Z)/14:1(9Z)/22:2(13Z,16Z)) (PMID 22718631); TG(18:2(9Z,12Z)/14:1(9Z)/22:4(7Z,10Z,13Z,16Z)) (PMID 22718631); TG(18:2(9Z,12Z)/14:1(9Z)/22:5(4Z,7Z,10Z,13Z,16Z)) (PMID 22718631); TG(18:2(9Z,12Z)/14:1(9Z)/18:3(9Z,12Z,15Z)) (PMID 22718631); TG(18:2(9Z,12Z)/14:1(9Z)/18:4(6Z,9Z,12Z,15Z)) (PMID 22718631); TG(18:2(9Z,12Z)/14:1(9Z)/20:4(8Z,11Z,14Z,17Z)) (PMID 22718631); TG(18:2(9Z,12Z)/14:1(9Z)/20:5(5Z,8Z,11Z,14Z,17Z)) (PMID 22718631); TG(18:2(9Z,12Z)/14:1(9Z)/22:5(7Z,10Z,13Z,16Z,19Z)) (PMID 22718631); TG(18:2(9Z,12Z)/14:1(9Z)/22:6(4Z,7Z,10Z,13Z,16Z,19Z)) (PMID 22718631); TG(18:2(9Z,12Z)/14:1(9Z)/O-18:0) (PMID 22718631); TG(18:2(9Z,12Z)/16:1(9Z)/18:2(9Z,12Z)) (PMID 22718631); TG(18:2(9Z,12Z)/16:1(9Z)/18:3(6Z,9Z,12Z)) (PMID 22718631); TG(18:2(9Z,12Z)/16:1(9Z)/20:2n6) (PMID 22718631); TG(18:2(9Z,12Z)/16:1(9Z)/20:3n6) (PMID 22718631); TG(18:2(9Z,12Z)/16:1(9Z)/20:4(5Z,8Z,11Z,14Z)) (PMID 22718631); TG(18:2(9Z,12Z)/16:1(9Z)/22:2(13Z,16Z)) (PMID 22718631); TG(18:2(9Z,12Z)/16:1(9Z)/22:4(7Z,10Z,13Z,16Z)) (PMID 22718631); TG(18:2(9Z,12Z)/16:1(9Z)/22:5(4Z,7Z,10Z,13Z,16Z)) (PMID 22718631); TG(18:2(9Z,12Z)/16:1(9Z)/18:3(9Z,12Z,15Z)) (PMID 22718631); TG(18:2(9Z,12Z)/16:1(9Z)/18:4(6Z,9Z,12Z,15Z)) (PMID 22718631); TG(18:2(9Z,12Z)/16:1(9Z)/20:4(8Z,11Z,14Z,17Z)) (PMID 22718631); TG(18:2(9Z,12Z)/16:1(9Z)/20:5(5Z,8Z,11Z,14Z,17Z)) (PMID 22718631); TG(18:2(9Z,12Z)/16:1(9Z)/22:5(7Z,10Z,13Z,16Z,19Z)) (PMID 22718631); TG(18:2(9Z,12Z)/16:1(9Z)/22:6(4Z,7Z,10Z,13Z,16Z,19Z)) (PMID 22718631); TG(18:2(9Z,12Z)/16:1(9Z)/O-18:0) (PMID 22718631); TG(18:2(9Z,12Z)/18:1(11Z)/18:3(6Z,9Z,12Z)) (PMID 22718631); TG(18:2(9Z,12Z)/18:1(11Z)/20:2n6) (PMID 22718631); TG(18:2(9Z,12Z)/18:1(11Z)/20:3n6) (PMID 22718631); TG(18:2(9Z,12Z)/18:1(11Z)/22:2(13Z,16Z)) (PMID 22718631); TG(18:2(9Z,12Z)/18:1(11Z)/22:4(7Z,10Z,13Z,16Z)) (PMID 22718631); TG(18:2(9Z,12Z)/18:1(11Z)/22:5(4Z,7Z,10Z,13Z,16Z)) (PMID 22718631); TG(18:2(9Z,12Z)/18:1(11Z)/18:3(9Z,12Z,15Z)) (PMID 22718631); TG(18:2(9Z,12Z)/18:1(11Z)/18:4(6Z,9Z,12Z,15Z)) (PMID 22718631); TG(18:2(9Z,12Z)/18:1(11Z)/20:4(8Z,11Z,14Z,17Z)) (PMID 22718631); TG(18:2(9Z,12Z)/18:1(11Z)/20:5(5Z,8Z,11Z,14Z,17Z)) (PMID 22718631); TG(18:2(9Z,12Z)/18:1(11Z)/22:5(7Z,10Z,13Z,16Z,19Z)) (PMID 22718631); TG(18:2(9Z,12Z)/18:1(11Z)/22:6(4Z,7Z,10Z,13Z,16Z,19Z)) (PMID 22718631); TG(18:2(9Z,12Z)/18:1(11Z)/O-18:0) (PMID 22718631); TG(18:2(9Z,12Z)/18:1(9Z)/18:2(9Z,12Z)) (PMID 22718631); TG(18:2(9Z,12Z)/18:1(9Z)/20:4(5Z,8Z,11Z,14Z)) (PMID 22718631); TG(18:2(9Z,12Z)/18:1(9Z)/22:2(13Z,16Z)) (PMID 22718631); TG(18:2(9Z,12Z)/18:1(9Z)/22:5(4Z,7Z,10Z,13Z,16Z)) (PMID 22718631); TG(18:2(9Z,12Z)/18:1(9Z)/18:4(6Z,9Z,12Z,15Z)) (PMID 22718631); TG(18:2(9Z,12Z)/18:1(9Z)/20:4(8Z,11Z,14Z,17Z)) (PMID 22718631); TG(18:2(9Z,12Z)/18:1(9Z)/O-18:0) (PMID 22718631); TG(18:2(9Z,12Z)/20:1(11Z)/18:2(9Z,12Z)) (PMID 22718631); TG(18:2(9Z,12Z)/20:1(11Z)/18:3(6Z,9Z,12Z)) (PMID 22718631); TG(18:2(9Z,12Z)/20:1(11Z)/20:2n6) (PMID 22718631); TG(18:2(9Z,12Z)/20:1(11Z)/20:3n6) (PMID 22718631); TG(18:2(9Z,12Z)/20:1(11Z)/22:2(13Z,16Z)) (PMID 22718631); TG(18:2(9Z,12Z)/20:1(11Z)/22:4(7Z,10Z,13Z,16Z)) (PMID 22718631); TG(18:2(9Z,12Z)/20:1(11Z)/22:5(4Z,7Z,10Z,13Z,16Z)) (PMID 22718631); TG(18:2(9Z,12Z)/20:1(11Z)/18:3(9Z,12Z,15Z)) (PMID 22718631); TG(18:2(9Z,12Z)/20:1(11Z)/18:4(6Z,9Z,12Z,15Z)) (PMID 22718631); TG(18:2(9Z,12Z)/20:1(11Z)/20:4(8Z,11Z,14Z,17Z)) (PMID 22718631); TG(18:2(9Z,12Z)/20:1(11Z)/20:5(5Z,8Z,11Z,14Z,17Z)) (PMID 22718631); TG(18:2(9Z,12Z)/20:1(11Z)/22:5(7Z,10Z,13Z,16Z,19Z)) (PMID 22718631)